Pentose and glucuronate interconversions in Parasutterella excrementihominis YIT 11859
Subsystem of 762966.3 (emmamglass/ProbioticsAndWomensHealth), a genome-scale metabolic model of Parasutterella excrementihominis YIT 11859. It holds 5 reactions and 6 genes.
The model file names no subsystems; reactions are grouped by the subsystem or pathway that their identifiers have in BiGG, VMH, KEGG or MetaCyc, so a group may be only a fragment of its pathway.
Gene identifiers with a prefix, such as bbay:A4V04_04830, appear to be sequence matches in KEGG and can belong to other species.

1. Xylulokinase, EC 2.7.1.17
   D-Lyxulose + ATP <-> D-Xylulose5-phosphate + ADP + H+  (cytosol)
   Genes: bbay:A4V04_04830

2. D-Altronate Hydro-Lyase (2-Dehydro-3-Deoxy-D-Gluconate-Forming), EC 4.2.1.7
   D-Altronate -> H2O + 2-keto-3-deoxygluconate  (cytosol)
   Genes: afn:Acfer_1747 or sri:SELR_pSRC100850

3. 2,5-dioxopentanoate:NADP+ 5-oxidoreductase, EC 1.2.1.26, 1.2.1.3
   2,5-Dioxopentanoate + H2O + NADP <-> NADPH + 2-Oxoglutarate + 2 H+  (cytosol)
   Genes: sld:T261_0279

4. D-Altronate:NAD+ 3-oxidoreductase, EC 1.1.1.58
   NAD + D-Altronate <-> D-Tagaturonate + NADH + H+  (cytosol)
   Genes: sbu:SpiBuddy_3010

5. GALU, EC 2.7.7.9
   UTP + Glucose-1-phosphate <-> PPi + UDP-glucose  (cytosol)
   Genes: bbay:A4V04_08740